Male whole body metabolic reconstruction, Harvetta. (Digital-Metabolic-Twin-Centre/gpuGEM): Exchange/demand reaction (part 8 of 9)
Organism: Homo sapiens
5740 reactions and 19 genes.

Boundary reactions, compartment u, leaves the system: Xanthylic acid; (2R)-2-Hydroxy-3-(phosphonatooxy)propanoate; Uridine diphosphate glucuronic acid; Nicotinic acid mononucleotide; Orotidylic acid; "6Z,9Z-Octadecadienoylcarnitine"; Oleoylcarnitine; O-Octadecanoyl-R-Carnitine; Palmitoleoyl-Carnitine; "8,9-Epoxyeicosatrienoic acid"; 15S-Hydroperoxyeicosatetraenoate; 15-Keto-Prostaglandin F2A; 21-Hydroxypregnenolone; 3-Methylhistidine; 5(S)-Hydroperoxyeicosatetraenoic acid; Acetyl-L-Lysine; "19-Hydroxyandrost-4-Ene-3,17-Dione"; Biliverdin; 13-L-Hydroperoxylinoleic acid; Anandamide; "11,12-Epoxyeicosatrienoic acid"; "14,15-Epoxy-5,8,11-eicosatrienoic acid"; 15-deoxy-PGD2; "15S-hydroxy-5Z,8Z,11Z,13E,17Z-eicosapentaenoic acid"; "14,15-Dihete"; Dodecanedioic Acid; Elaidic carnitine; Hexadecanediocacid; Homocarnosine; Homocitrulline; Hexanoyl-CoA; L-Pipecolic acid; Inositol phosphate; N-(o)-Hydroxyarginine; Acetyl Isoleucine; Phenylacetylglycine; 3-(3-Hydroxy-Phenyl)Propionate; D-Arabitol; Eicosenoic acid; Glycerol 2-Phosphate; Cysteic acid; 16a-Hydroxyestrone; 4a-Carbinolamine tetrahydrobiopterin; L-Homocystine; Core 5; Core 7; Core 8; Disialyl-T Antigen; F1Alpha; "GlcNac-Alpha-1,4-Core 1"; "GlcNac-Alpha-1,4-Core 2"; Menaquinone-7; Sialyl-Tn Antigen; cis-Aconitic acid; "3a,7a-Dihydroxycoprostanic acid"; "3a,7a,12a-Trihydroxy-5b-cholestanoic acid"; "3 alpha,7 alpha,26-Trihydroxy-5beta-cholestane"; 7-Ketolithocholate; Fe3+; Nitrite; Oxygen; Phosphate; Deoxyribose; Pyridoxal; Pyridoxamine; Trehalose; Menaquinone-8; N-Acetyl-Tyrosine; Succinylacetone; Vanil-Lactate; N-Acetylvanilalanine; 2-Hydroxy-3-Methyl-Valerate; 2-Hydroxy-Isovalerate; 3-Methyl-3-hydroxypentanedioate; 3-Methyl-Glutarate; Propionyl-Glycine; Mevalonolactone; Tiglyl Glycine; Glutaconate; 3-Hydroxy-Sebacic Acid; 3-Hydoxy-Suberic Acid; 5-Hydroxyhexanoic Acid; Hexanoyl-Glycine; Methyl-Succinate; Suberyl-Glycine; Gamma Hydroxybutyric Acid; "5,8,11,14,17-Eicosapentenoic Acid"; 18-Hydroxyarachidonic acid; CE(16:0); 27-Hydroxycholesterol; 25-Hydroxycholesterol; Desmosterol; Cholesterol sulfate; 13-cis-Retinoic acid; 9-Cis-Retinoate; Homocysteine Thiolactone; S-Adenosylmethioninamine; Trans-Hexadec-2-Enoyl Carnitine; "5,10-Methylene-THF"; "Fructose 1,6-bisphosphate"; Dopamine 4-sulfate; "4-S-Glutathionyl-5,6-Dihydroxyindoline"; 5-S-Cysteinyldopamine; Norsalsolinol; "1,2-Dehydrosalsolinol"; Hydroxytyrosol; 3-Dehydrochenodeoxychollyc acid; 7oxo-3alpha-hydroxy-5beta-cholan-24-oic acid; "3-Dehydrocholic acid; 3oxo-7alpha,12alpha-Dihydroxy-5beta-cholan-24-oic acid"; 3-dehydro-Deoxycholate; Cholic acid 3-sulfate; Deoxycholic acid 3-sulfate; Glycocholic acid 3-sulfate; Glycochenodeoxycholic acid 3-sulfate; Glycodeoxycholic acid 3-sulfate; Glycoursodeoxycholic acid 3-sulfate; Hyocholic acid; Taurocholic acid 3-sulfate; Taurochenodeoxycholic acid 3-sulfate; Taurodeoxycholic acid 3-sulfate; Taurohyocholate; Tauroursodeoxycholic acid 3-sulfate; Ursodeoxycholic acid 3-sulfate; Ercalcitriol; 2-Arachidonylglycerol; Deoxycholic acid glycine conjugate; Alpha-Pinene-oxide; D-Aspartate; Diglyceride; Demethylated antipyrine; "2,6 Dimethylheptanoyl carnitine"; Hydroxylated Ebastine; Palmitoleic acid; Iodide; Caprylic acid; Phosphatidylcholine; R Total 3 Position; Thiocyanate; Thyroxine; Liothyronine; Triiodothyronine Sulfate; Lithocholic acid; Docosanedioicacid; 4-Trimethylammoniobutanoic acid; N-Acetylornithine; "N6,N6,N6-Trimethyl-L-lysine"; Hippuric acid; Benzoic acid; 2-Methylhippuric acid; Trans-Delta-2-Heptadecanoic Acid; Ecgonine methyl ester.

Boundary reactions, compartment u, leaves the system: "3,5-Diiodo-L-tyrosine"; Pristanic acid; "Lithocholic acid-24glucuronide, CDCA-24G"; "Lithocholic acid-3glucuronide, CDCA-3G"; Folinic acid; Adrenic acid; Antipyrine; (+)-a-Pinene; B-Carotene; Docosapentaenoic acid; Hydrogen cyanide; "(4Z,7Z,10Z,13Z,16Z)-Docosa-4,7,10,13,16-Pentaenoic Acid"; "8,11,14-Eicosatrienoic acid"; Ebastine; "Cis-8,11,14,17-Eicosatetraenoic acid"; Hexacosanoic acid; Heptadecanoic acid; Tetracosanoic acid; Phytanic acid; Prostaglandin E1; Pentadecanoic acid; "6,9,12,15,18,21-Tetracosahexaenoic acid"; "9Z,12Z,15Z,18Z,21Z-Tetracosapentaenoic Acid"; "6Z,9Z,12Z,15Z,18Z-Tetracosapentaenoic Acid"; "9Z,12Z,15Z,18Z-Tetracosatetraenoic Acid"; Vaccenic acid; Lithocholyltaurine; Lithocholic acid glycine conjugate; Prostaglandin A1; Prostaglandin B1; Prostaglandin C1; Behenic acid; 5-HETE; Prostaglandin J2; "12,13-EpOME"; D-Galactosamine; Menaquinone-10; Menaquinone-11; Menaquinone-9; De-Fuc Form Of Pa6 (Wo Peptide Linkage); 7-Hydroxy-Octanoate; D-Ornithine; 2-Oxoarginine; Iodotyrosine; "12,13-DHOME"; Cocaine; 5-Amino-2-oxopentanoic acid; D-Arginine; "12-Dehydrocholic acid; 12-Oxodeoxycholic acid; 12oxo-3alpha,7alpha-Dihydroxy-5beta-cholan-24-oic acid"; 3-dehydro-Lithocholate; 7-Dehydrochenodeoxycholic acid; 7oxo-3alpha-hydroxy-5beta-cholan-24-oic acid; "7-Dehydrocholic acid; 7-Oxodeoxycholic acid; 7oxo-3alpha,12alpha-Dihydroxy-5beta-cholan-24-oic acid"; Coprostanol; "Isochenodeoxycholic acid; 3beta,7alpha-Dihydroxy-5beta-cholanic acid"; "Isochenodeoxycholic acid; 3beta,7alpha,12alpha-Trihydroxy-5beta-cholanic acid"; Lithocholic acid 3-sulfate; "Ursocholic acid; 3alpha,7beta,12alpha-Trihydroxy-5beta-cholan-24-oic acid; 3alpha,7beta,12alpha-Trihydroxy-5beta-cholanic acid; 7beta-Hydroxyisocholic acid; 7-Epicholic acid"; "Sialyl-(1,3)-Sialyl-(2,6)-Galactosylgloboside"; "Salyl-(2,3)-Sialyl-(2,6)-Galactosylgloboside"; Iii3Fuc-Nlc6Cer; "Iv3-A-Neuac,Iii3-A-Fuc-Nlc4Cer"; Ley Glycolipid; "V3Fuc,Iii3Fuc-Nlc6Cer"; (Gal)3 (Glc)1 (GlcNac)2 (LFuc)3 (Cer)1; Leb Glycolipid; Lacto-N-Fucopentaosyl Iii Ceramide; Fucosyl Galactosylgloboside; Gd1C; Gp1C; Gp1C Alpha; Gq1B; Gt1A; 1-Acyl-Sn-Glycero-3-Phosphocholine; Monoacylglycerol 2; Phosphatidylethanolamine; Phosphatidylglycerol; Phosphatidylserine; LysoSM(d18:1); Cholesterol Ester; N-Acylsphingosine; 1-Didecanoylglycerophosphoethanolamine (C12:0 Pe); 1-Tridecanoylglycerophosphoethanolamine (C13:0 Pe); 1-Pentadecanoylglycerophosphoethanolamine (C15:0 Pe); "1-Hexadecenoylglycerophosphoethanolamine (C16:1 Pe, Delta 9)"; "1-Docosatetraenoyglycerophosphoethanolamine (22:4, Delta 7, 10, 13, 16)"; "1-Docosahexenoylglyceroethanolamine (Delta 4, 7, 10, 13, 16, 19), Lpe (22:6)"; 1-Arachidonoyl-Sn-Glycero-3-Phosphoethanolamine; "1-Dihomo-Linolenoylglycerophosphoethanolamine (20:3, Delta 8, 11, 14)"; "1-Linoleoylglycerophosphoethanolamine (Delta 9,12)"; 1-Oleoylglycerophosphoethanolamine (Delta 9); 1-Palmitoylglycerophosphoethanolamine; 1-Stearoylglycerophosphoethanolamine; "CE(18:3(6Z,9Z,12Z))"; Sphingomyelin; D-Glucosyl-N-Acylsphingosine; LysoPC(O-18:0); PC(18:1(9Z)e/2:0); Triglyceride; "1-Linoleoyl-Cholesterol, Cholesterol-Ester (18:2, Delta 9, 12)"; "1-Timnodnoyl-Cholesterol, Cholesterol-Ester (20:5, Delta 5,8,11,14,17)"; "Cholesteryl Docosahexanoate, Cholesterol-Ester (22:6, Delta 4,7,10,13,16,19)"; Maltotriose; 8-Dehydrocholesterol; "Cia-5,8, Tetradecadienoic Acid"; (24S)-24-Hydroxycholesterol 3-sulfate; (24S)-24-Hydroxycholesterol-24glucuronide 3-sulfate; Hydroxide; Adenosylcobalamin; "1-(S-Glutathionyl)-2,4-Dinitrobenzene"; Keratan; "N-Acetyl-Beta-D-Glucosaminyl-1,2-Alpha-D-Mannosyl-1,3-(N-Acetyl-Beta-D-Glucosaminyl-1,2-Alpha-D-Mannosyl-1,6)-(N-Acetyl-Beta-D-Glucosaminyl-1,4)-Beta-D-Mannosyl-1,4-N-Acetyl-Beta-D-Glucosaminyl-R"; Selenomethionine; 15(S)-Hydroxyeicosatrienoic acid; "Hyodeoxycholic acid-6glucuronide, HDCA-6G"; "Hyodeoxycholic acid-24glucuronide, HDCA-24G"; p-Cresol; "7Alpha,25-Dihydroxycholest-4-En-3-One"; "7Alpha,26-Dihydroxycholest-4-En-3-One"; 3Beta-Hydroxy-5-Cholestene-27-Oate; p-Cresol sulfate; Zinc (II) ion; Ethylmethylacetic acid; 4-Methylcatechol; 5-Aminopentanoic acid; "3alpha,12alpha-Dihydroxy-7-oxo-5beta-Cholanate"; 1-Butanol; Glycolaldehyde; Glutaric acid; Indole; Isobutyric acid; Isocaproic acid; Isovaleric acid; Niacinamide; Trimethylamine; Trimethylamine N-oxide.

Boundary reactions, a, enters the system: Oxygen.

Boundary reactions, a, leaves the system: Carbon dioxide; Water.

Boundary reactions, cytosol, enters the system: Alpha-Tocopherol; "Glycogen, Structure 2 (Glycogenin-1,6-{7[1,4-Glc], 4[1,4-Glc]})"; "Glycogen, Structure 2 (Glycogenin-1,6-{7[1,4-Glc], 4[1,4-Glc]})"; "Glycogen, Structure 2 (Glycogenin-1,6-{7[1,4-Glc], 4[1,4-Glc]})"; Tyr-194 Of Apo-Glycogenin Protein (Primer For Glycogen Synthesis); "Glycogen, Structure 2 (Glycogenin-1,6-{7[1,4-Glc], 4[1,4-Glc]})"; "Glycogen, Structure 2 (Glycogenin-1,6-{7[1,4-Glc], 4[1,4-Glc]})"; "Glycogen, Structure 2 (Glycogenin-1,6-{7[1,4-Glc], 4[1,4-Glc]})"; "Glycogen, Structure 2 (Glycogenin-1,6-{7[1,4-Glc], 4[1,4-Glc]})"; "Glycogen, Structure 2 (Glycogenin-1,6-{7[1,4-Glc], 4[1,4-Glc]})"; "Glycogen, Structure 2 (Glycogenin-1,6-{7[1,4-Glc], 4[1,4-Glc]})"; Vitamin K1.

Boundary reactions, d, closed by default: "12-Dehydrocholic acid; 12-Oxodeoxycholic acid; 12oxo-3alpha,7alpha-Dihydroxy-5beta-cholan-24-oic acid"; Calcidiol; Ortho-Hydroxyphenylacetic acid; "3,4-Dihydroxybenzeneacetic acid"; L-Dopa; "3,5-Diiodo-L-tyrosine"; 3-(3-Hydroxy-Phenyl)Propionate; Iodotyrosine; gamma-Aminobutyric acid; p-Hydroxyphenylacetic acid; 4-Hydroxyproline; 5(S)-Hydroperoxyeicosatetraenoic acid; Dihydrotestosterone; Folinic acid; 2-Oxoarginine; Pyroglutamic acid; 6beta-Hydroxytestosterone; 7-Dehydrochenodeoxycholic acid; 7oxo-3alpha-hydroxy-5beta-cholan-24-oic acid; "7-Dehydrocholic acid; 7-Oxodeoxycholic acid; 7oxo-3alpha,12alpha-Dihydroxy-5beta-cholan-24-oic acid"; 7-Dehydrocholesterol; 7-Ketolithocholate; Chenodeoxycholic acid; 5-HETE; Prostaglandin J2; Picolinic acid; Anandamide; "12,13-EpOME"; "1,2-Dehydrosalsolinol"; Hydrogen sulfide; Chitobiose; Methylmalonic acid; Lithocholic acid; Lithocholic acid glycine conjugate; Sulfolithocholylglycine; Taurolithocholic acid 3-sulfate; Prostaglandin A1; Cysteic acid; Tyr-194 Of Apo-Glycogenin Protein (Primer For Glycogen Synthesis); N-Acetylornithine; Adipic acid; Adrenic acid; Epinephrine; Oxoglutaric acid; D-Alanyl-D-Alanine; Aldosterone; Allantoin; Androsterone; Antipyrine; (+)-a-Pinene; Aquacobalamin; L-Arabinose; D-Arginine; D-Aspartate; Beta-Glucans; (R)-3-Hydroxybutyric acid; Benzoic acid; Chitin; Cytidine monophosphate N-acetylneuraminic acid; Coenzyme A; Cocaine; Coprostanol; Core 4; Core 5; Core 7; Core 8; Cortisone; N-Acylsphingosine; Cortisol; Chondroitin Sulfate A (GalNac4S-Glca) Proteoglycan; Chondroitin Sulfate B / Dermatan Sulfate (Idoa2S-GalNac4S) Proteoglycan; Chondroitin Sulfate C (GalNac6S-Glca) Proteoglycan; Hydrogen cyanide; Cyanate; Deoxycholic acid; "(4Z,7Z,10Z,13Z,16Z)-Docosa-4,7,10,13,16-Pentaenoic Acid"; Chenodeoxycholic acid glycine conjugate; Dihydroxyacetone; "3a,7a-Dihydroxycoprostanic acid"; Dehydroascorbic acid; Dehydroepiandrosterone sulfate; Deoxyinosine; Dodecanedioic Acid; Dephospho-CoA; Deoxyribose; Disialyl-T Antigen; 5-Thymidylic acid; Thymidine 5'-triphosphate; "Phosphorylase-Limit Dextrin (Glycogenin-1,6{4[1,4-Glc], 4[1,4-Glc]})"; Ebastine; "Cis-8,11,14,17-Eicosatetraenoic acid"; Elaidic carnitine; Estradiol; 17-beta-Estradiol-3-glucuronide; Estrone sulfate; FAD; "Fructose 1,6-bisphosphate"; L-Fucose; Ganglioside GA1 (d18:1/12:0); Galactosyl Glucosyl Ceramide; Galactitol; Glucosamine; Glycocholic acid; Gd1C; Ganglioside GD3 (d18:1/12:0); Guanosine diphosphate; Gluconic acid; Glucaric acid; D-Glucuronic acid; D-Glucosyl-N-Acylsphingosine; Glyceraldehyde; Betaine; Glyceric acid; Glycolic acid; Glycyl-glycine; "Glycogen, Structure 2 (Glycogenin-1,6-{7[1,4-Glc], 4[1,4-Glc]})"; "Glycogen, Structure 4 (Glycogenin-1,6-{2[1,4-Glc], [1,4-Glc]})"; "Glycogen, Structure 5 (Glycogenin-2[1,4-Glc])"; Glycylleucine; Glycyl-Phenylalanine; Glycylproline; Glycylsarcosine; Ganglioside Gm1; "GlcNac-Alpha-1,4-Core 1"; "GlcNac-Alpha-1,4-Core 2"; Gq1B; Gums; Hyaluronic acid; "Hyaluronan biosynthesis, precursor 1"; Trans-Hexadec-2-Enoyl Carnitine; Hexacosanoic acid; Hexadecanediocacid; Homocitrulline; L-Homoserine; Hexanoyl-CoA; Hyocholic acid; "Isochenodeoxycholic acid; 3beta,7alpha-Dihydroxy-5beta-cholanic acid"; Indoleacetic acid; Inosine; "Isochenodeoxycholic acid; 3beta,7alpha,12alpha-Trihydroxy-5beta-cholanic acid"; Keratan; Keratan Sulfate Ii (Core 4-Linked); Leucyl-Glycine; Leukotriene A4; Leucylleucine; "6Z,9Z-Octadecadienoylcarnitine"; Linoleyl carnitine; Gamma-Linolenic acid; Maltohexaose; Maltopentaose; Maltotriose.

Boundary reactions, d, closed by default: Maltotetraose; D-Mannose; Methanol; 1-Methylhistamine; Menaquinone-10; Menaquinone-11; Menaquinone-9; Nicotinic acid mononucleotide; Norepinephrine; Nervonic acid; Oxygen; Superoxide; D-Ornithine; Orotic acid; Orotidylic acid; Oxalic acid; p-Cresol; Phosphatidylethanolamine; Pectin; Phosphatidylglycerol; Phenyllactate; Phenylpyruvic acid; Phytanic acid; Porphobilinogen; Pyrophosphate; L-Prolinylglycine; Prostaglandin E1; Phosphatidylserine; Psyllium; Ubiquinone-1; De-Fuc Form Of Pa6 (Wo Peptide Linkage); De-Fuc Form Of Pa6; Sialyl-Tn Antigen; Saccharopine; Sebacic acid; Sulfite; LysoSM(d18:1); Sphingomyelin; "Starch, Structure 2 (1,6-{2[1,4-Glc], [1,4-Glc]})"; Stearidonic acid; Suberic acid; Succinic acid; Triglyceride; Taurine; Taurocholic acid; Taurochenodesoxycholic acid; Taurodeoxycholic acid; "6,9,12,15,18,21-Tetracosahexaenoic acid"; "9Z,12Z,15Z,18Z,21Z-Tetracosapentaenoic Acid"; "6Z,9Z,12Z,15Z,18Z-Tetracosapentaenoic Acid"; "9Z,12Z,15Z,18Z-Tetracosatetraenoic Acid"; "3a,7a,12a-Trihydroxy-5b-cholestanoic acid"; Thymine; "N6,N6,N6-Trimethyl-L-lysine"; Eicosapentaenoic acid; Trehalose; Liothyronine; Testosterone; Thiosulfate; Tyramine; "Ursocholic acid; 3alpha,7beta,12alpha-Trihydroxy-5beta-cholan-24-oic acid; 3alpha,7beta,12alpha-Trihydroxy-5beta-cholanic acid; 7beta-Hydroxyisocholic acid; 7-Epicholic acid"; Uridine diphosphate glucuronic acid; Uridine 5'-monophosphate; Vaccenic acid; 7a-Hydroxy-cholestene-3-one; "1-Linoleoyl-Cholesterol, Cholesterol-Ester (18:2, Delta 9, 12)"; "1-Timnodnoyl-Cholesterol, Cholesterol-Ester (20:5, Delta 5,8,11,14,17)"; "Cholesteryl Docosahexanoate, Cholesterol-Ester (22:6, Delta 4,7,10,13,16,19)"; Xanthosine; 10-Formyltetrahydrofolate-[Glu](5); 10-Formyltetrahydrofolate-[Glu](6); 10-Formyltetrahydrofolate-[Glu](7); Fatty Acid 11-Cis-Retinol; Cortexolone; Deoxycorticosterone; 12(S)-HPETE; "1,2-Diacyl-Sn-Glycerol (Didodecanoyl, N-C12:0)"; 12-HETE; Propylene glycol; 13-cis-Retinoic acid; 13-Cis-Retinoyl Glucuronide; "1,3-Diaminopropane"; 15S-Hydroperoxyeicosatetraenoate; 15-Keto-Prostaglandin F2A; 18-Hydroxyarachidonic acid; Ercalcitriol; Calcitriol; 1-Methylnicotinamide; 21-Hydroxypregnenolone; "Uridine 2',3'-cyclic phosphate "; "24R,25-Dihydroxyvitamin D2"; Secalciferol; 25-Hydroxyvitamin D2; 2-Hydroxy-3-Methyl-Valerate; 2-Hydroxybutyric acid; 2-Hydroxy-Isovalerate; 2-Methyl-3-Hydroxy-Butyrate; 2-Methyl-3-Hydroxy-Valerate; 2-Methylcitric acid; Oxoadipic acid; 2-Phospho-D-glyceric acid; "3,4-Dihydroxymandelic acid"; "3,4-Dihydroxyphenylglycol"; Hydroxytyrosol; Hydroxyphenyllactic acid; 4-Hydroxyphenylpyruvic acid; Cyclic GMP; (S)-b-aminoisobutyric acid; (R)-b-aminoisobutyric acid; 3-Hydroxy Butyryl Carnitine; 3-Hydroxydodecanoylcarnitine; 3-Hydroxydecanoylcarnitine; 3-Dehydrochenodeoxychollyc acid; 7oxo-3alpha-hydroxy-5beta-cholan-24-oic acid; "3-Dehydrocholic acid; 3oxo-7alpha,12alpha-Dihydroxy-5beta-cholan-24-oic acid"; 3-dehydro-Deoxycholate; 3-dehydro-Lithocholate; 3-Methyl-3-hydroxypentanedioate; 3-Hydroxy-Adipate; 3-Hydroxyanthranilic acid; 3-Hydroxyhexadecenoylcarnitine; 3-Hydroxyhexadecanoylcarnitine; 3-Hydroxyisovaleric Acid; (S)-3-Hydroxyisobutyric acid; Hydroxypropionic acid; 3-(3-Hydroxy-Phenyl)Propionate Hydroxy Derivative Glucuronide; 3-Hydroxy-Isovaleryl Carnitine; 3-Methyl-Glutaconate; 3-Methyl-Glutarate; 3-Methylhistidine; Methylimidazoleacetic acid; alpha-Ketoisovaleric acid; Vanillylmandelic acid; 3-Methoxytyramine; S-Methyl propanethioate; 3-Hydroxyoctadecadienoylcarnitine; 3-Hydroxyoctadecanoyl Carnitine; 3-Hydroxy-Glutarate; 3-Hydroxy-Sebacic Acid; 3-Hydoxy-Suberic Acid; (2R)-2-Hydroxy-3-(phosphonatooxy)propanoate; 3-Hydroxy-Tetradecanoyl Carnitine; 3-Hydroxy Tetradecenoyl-7-Carnitine; "3-Hydroxy Trans7,10-Hexadecadienoyl Carnitine"; "3-Hydroxy Trans5,8Tetradecadienoyl Carnitine"; Ureidoisobutyric acid; 3'-UMP; 4-Acetamidobutanoic acid; 4-Aminobutyraldehyde; "4-S-Glutathionyl-5,6-Dihydroxyindoline"; Ketoleucine.

Boundary reactions, d, closed by default: 4-Methylpentanal; 4-Nitrophenol; Gamma Hydroxybutyric Acid; 4-Pyridoxic acid; 4-Trimethylammoniobutanoic acid; Dihydrothymine; Dihydrouracil; 5-Amino-2-oxopentanoic acid; 5-alpha-Dihydrotestosterone glucuronide; 5a-Dihydrotestosterone sulfate; 5-Aminolevulinic acid; 5-S-Cysteinyldopamine; 5-S-Cysteinylglycine Dopa; Pentaglutamyl Folate (Dhf); "5,8,11,14,17-Eicosapentenoic Acid"; 5-Hydroxyindoleacetic acid; 5-Hydroxy-L-tryptophan; 5'-Methylthioadenosine; 5-Hydroxyhexanoic Acid; Pentaglutamyl Folate (Thf); Hexaglutamyl Folate (Dhf); Hexaglutamyl Folate (Thf); Heptaglutamyl folic acid; 7-Hydroxy-Octanoate; Fatty Acid 9-Cis-Retinol; L-Alpha-aminobutyric acid; Xanthurenic acid; N-Acetyl-L-methionine; 13-L-Hydroperoxylinoleic acid; "(5Z,9E,14Z)-(8xi,11R,12S)-11,12-epoxy-8-hydroxyicosa-5,9,14-trienoic Acid"; 2-Hydroxyestrone; 2-Methoxyestrone; 16a-Hydroxyestrone; 2-Hydroxyestradiol; 2-Methoxyestradiol; Uroporphyrin I; Coproporphyrin III; Lipoxin A4; Lipoxin B4; (R)-Salsolinol; 2-Arachidonylglycerol; "5,6-Epoxy-8,11,14-eicosatrienoic acid"; "8,9-Epoxyeicosatrienoic acid"; "11,12-Epoxyeicosatrienoic acid"; "14,15-Epoxy-5,8,11-eicosatrienoic acid"; "9,10-Epoxyoctadecenoic acid"; Alloxan; Malondialdehyde; 6-Keto-prostaglandin F1a; "(12S)-12-hydroxyheptadeca-5,8,10-trienoic acid (12S-HHT)"; 5-S-Cysteinyldopa; N-Acetyl-L-Cysteine; Homocysteine Thiolactone; 11-Dehydrothromboxane B2; N-Acetyl-L-Asparagine; 9-Cis-Retinoate; 5-Hydroxytryptophol; 3'-Carboxy-Alpha-Chromanol; Gama-Carboxyethyl-Hydroxychroman; Spermine Monoaldehyde; Spermine Dialdehyde; Spermidine Monoaldehyde 1; Spermidine Monoaldehyde 2; Spermidine Dialdehyde; Cyanosulfurous acid anion; 3-Methylcrotonoylglycine; 3-Hydroxyisovaleric acid; "9,10-DHOME"; "12,13-DHOME"; Norsalsolinol; 3-Methoxytyrosine; Dihydroandrosterone; 3-Oxodocosanoyl Coenzyme A; Dihydrobiopterin; Maltononaose; Maltodecaose; Beta-Casomorphin; Neocasomorphin; Apelin-13; 2-Methylhippuric acid; HClO; Beta-Casomorphin (1-6); Neocasomorphin (1-5); Apelin (1-12); Eicosadienoic acid; 15-Deoxy-Prostaglandin J2; Nitryl Chloride; (S)-N-Methylsalsolinol; Isovalerylglycine; Isobutyrylglycine; 2-Methylbutyrylglycine; 5-S-Glutathionyl-Dopamine; 5-S-Glutathionyl-L-Dopa; 15-deoxy-PGD2; Kinetensin; Kinetensin 1-3; Kinetensin 1-7; Kinetensin 1-8; Kinetensin 4-8; Neuromedin N; Neuromedin N (1-4); Alpha-Cehc-Glucuronide; Gama-Cehc-Glucuronide; N-Acetyl-Seryl-Aspartyl-Lysyl-Proline; N-Acetyl-Seryl-Aspartate; Lysyl-Proline; Androsterone Sulfate; 5-Methoxytryptophol; "15S-hydroxy-5Z,8Z,11Z,13E,17Z-eicosapentaenoic acid"; Leukotriene B5; "(+-)-5-Hydroxy-6E,8Z,11Z,14Z,17Z-Eicosapentaenoic Acid"; "5,15-Dihydroxyeicosatetraenoic Acid"; "14,15-Dihete"; Apoa1; ApoB100; ApoC1; ApoC2; ApoC3; ApoE; Isomaltose; cis-Aconitic acid; L-3-Cyanoalanine; 4-Nitrophenyl-Phosphate; "7,8-Dihydroneopterin"; 3-Keto-b-D-galactose; Lactose-6P; Galactosylglycerol; 3'-Ketolactose; gamma-Glutamyl-beta-cyanoalanine; Uroporphyrinogen I; Coproporphyrinogen I; gamma-Glutamyl-beta-aminopropiononitrile; CE(16:0); Ganglioside GM2 (d18:1/12:0); Gm1-Pool; Thromboxane B2; Lithocholyltaurine; Ursodeoxycholic acid; Tauroursodeoxycholate; Glycoursodeoxycholic acid; Prostaglandin A2; Prostaglandin B1; Prostaglandin B2; Prostaglandin C1; Prostaglandin-c2; Prostaglandin E3; Sulfochenodeoxycholate; Aminoadipic acid; L-Homocystine; L-Kynurenine.

Boundary reactions, d, closed by default: L-Pipecolic acid; 5-L-Gamma-Glutamyl Amino Acid; "Alpha-D-Glucose 1,6-bisphosphate"; Deoxycholic acid glycine conjugate; N1-Acetylspermidine; N-Acetyl-L-aspartic acid; R Total; R Total 2 Position; R Total 3 Position; 4-Hydroxycinnamic acid; Aminoacetone; L-Arabitol; D-Arabitol; Acetoacetic acid; Acetaldehyde; Acetone; N-Acetylgalactosamine; N-Acetylglutamic acid; Acetyl-Glycine; Acetylcholine; Acetylhomoserine; Acetyl Isoleucine; N-Acetylleucine; Acetyl-L-Lysine; N-Acetylneuraminic acid; L-Acetylcarnitine; Acetyl-Threonine; N-Acetyl-Tyrosine; ADP; 2-Hydroxyadipic Acid; ADP-ribose 2'-phosphate; Adenosine diphosphate ribose; Agmatine; S-Adenosylhomocysteine; Dihydroneopterin triphosphate; AICAR; beta-Alanine; S-Adenosylmethioninamine; "19-Hydroxyandrost-4-Ene-3,17-Dione"; Androstanedione; Androstenedione; Androsterone glucuronide; 2-Aminobenzoic acid; Alpha-Pinene-oxide; 20a-Dihydroprogesterone; Eicosanoyl-CoA; O-Arachidonoyl Ethanolamine; Argininosuccinic acid; Alpha-Tocotrienol; Hippuric acid; Bilirubin diglucuronide; Mono(Glucosyluronic Acid)Bilirubin; Bilirubin; Biliverdin; Biocytin; Beta-tocopherol; Decanoylcarnitine; Sebacoyl Carnitine; Dodecanedioyl Carnitine; Hexadecanedioic Acid Mono-L-Carnitine Ester; Malonyl Carnitine; Butyrylcarnitine; Succinyl Carnitine; Tiglyl Carnitine; Glutaryl Carnitine; Hexanoyl Carnitine; Adipoyl Carnitine; L-Octanoylcarnitine; Suberyl Carnitine; "Cholic acid-24glucuronide, CA-24G"; Cholic acid 3-sulfate; Ureidopropionic acid; Cyclic AMP; Caproate (6:0); Ureidosuccinic acid; "Chenodeoxycholic acid-24glucuronide, CDCA-24G"; "Chenodeoxycholic acid-3glucuronide, CDCA-3G"; CDP; CDP-Ethanolamine; Cholic acid; Phosphorylcholine; Cholesterol sulfate; Citrulline; Cytidine monophosphate; Carbon monoxide; Carbon dioxide; Creatinine; Corticosterone; Chondroitin Sulfate D (GlcNac6S-Glca2S) Proteoglycan; "Chondroitin Sulfate E (GalNac4,6Dis-Glca) Proteoglycan"; Cysteamine; L-Cystathionine; "Deoxycholic acid-24glucuronide, CDA-24G"; Deoxycholic acid 3-glucuronide; Deoxycholic acid 3-sulfate; dCMP; Lauroyl Carnitine; 2'-Deoxyguanosine 5'-monophosphate; dGTP; Dihydroxyacetone phosphate; 4a-Carbinolamine tetrahydrobiopterin; Dehydroepiandrosterone; Dihydrofolic acid; "C12:0-Ethanolamide, Didecanoyl Ethanolamide"; Dihomo-Gamma-Linolenoyl Ethanolamide; Demethylated antipyrine; Dimethylglycine; "2,6 Dimethylheptanoyl carnitine"; Docosahexaenoyl Ethanolamide; Docosanedioicacid; "Docosatetraenoyl Ethanolamide (22:4, Delta 7, 10, 13, 16)"; Dolichol-20; Dopamine; Dopamine-3-O-Glucuronide; Dopamine glucuronide; Dopamine 4-sulfate; Dopamine 3-O-sulfate; Desmosterol; dTDP; Deoxyuridine; 16a-Hydroxydehydroisoandrosterone; Hydroxylated Ebastine; Ecgonine methyl ester; "Trans,Cis,Cis-2,11,14-Eicosatrienoic Acid"; Estriol; Estriol-16-Glucuronide; Estrone; Estrone glucuronide; Ethanolamine; O-Phosphoethanolamine; Ethylmalonic Acid; F1Alpha; Flavin Mononucleotide; Formiminoglutamic acid; Fumaric acid; Glucose 1-phosphate; Glycerophosphocholine; D-Galactosamine; Glycocholic acid 3-sulfate; Glycochenodeoxycholic acid 3-sulfate; Glycodeoxycholic acid 3-sulfate; Beta Glucan-Glycocholate Complex; Beta Glucan-Taurocholic Acid Complex; Beta Glucan-Taurodeoxycholic Acid Complex; gamma-Glutamylalanine; gamma-Glutamylcysteine; Glutaconate; Glyoxylic acid; Glycerol 2-Phosphate; L-Glyceric acid.

Boundary reactions, d, closed by default: Guanosine monophosphate; Guanidoacetic acid; Glycoursodeoxycholic acid 3-sulfate; Guar Gum-Deoxyxholic Acid Complex; Guar Gum-Glycocholate Complex; Guar Gum-Taurocholic Acid Complex; Hydrogen peroxide; Hydroxykynurenine; "Hyocholic acid-24glucuronide, HCA-24G"; "Hyocholic acid-6glucuronide, HCA-6G"; Homocysteine; Palmitoleoyl-Carnitine; Heptadecanoyl Thanolamide (C17:0); 4-Hydroxyestradiol; "Hexadecenoyl Ethanolamide, C16:1-Ethanolamide (Delta 9)"; "(Z,Z,Z)-7,10,13-Hexadecatrienoic Acid"; Hexanoyl-Glycine; Homogentisic acid; Homocarnosine; Homovanillic acid; Trans-Delta-2-Heptadecanoic Acid; Heparan Sulfate Proteoglycan; Hexanoate (N-C6:0); Hypotaurine; Isocitric acid; Iduronic acid; IDP; Imidazoleacetic acid; Inosinic acid; myo-Inositol; Isovaleryl Carnitine; "Keratan Sulfate I, Degradation Product 1"; Keratan Sulfate Ii (Core 2-Linked); Kynurenic acid; D-Lactic acid; L-Lactic acid; "Lithocholic acid-24glucuronide, CDCA-24G"; "Lithocholic acid-3glucuronide, CDCA-3G"; Lithocholic acid 3-sulfate; Leukotriene B4; 20-Carboxy-leukotriene B4; 20-Hydroxy-leukotriene B4; Leukotriene C4; Leukotriene D4; Leukotriene E4; Leukotriene F4; Linoleoyl ethanolamide; Linoelaidic Acid (All Trans C18:2); Lathosterol; L-Malic acid; Malonyl-CoA; Maltoheptaose; Metanephrine; 3-Mercaptolactate-cysteine disulfide; Methyl-Succinate; Mevalonic acid; Inositol phosphate; "5,10-Methylene-THF"; Methylamine; Pyruvaldehyde; Mevalonolactone; "N-Acetyl-Beta-D-Glucosaminyl-1,2-Alpha-D-Mannosyl-1,3-(N-Acetyl-Beta-D-Glucosaminyl-1,2-Alpha-D-Mannosyl-1,6)-(N-Acetyl-Beta-D-Glucosaminyl-1,4)-Beta-D-Mannosyl-1,4-N-Acetyl-Beta-D-Glucosaminyl-R"; N8-Acetylspermidine; N-Acetylvanilalanine; NAD; NADP; Ammonia; Nitric oxide; Normetanephrine; Norepinephrine sulfate; N-(o)-Hydroxyarginine; Oxalacetic acid; Oleoylcarnitine; N-Oleoylethanolamine; Phenylacetic acid; Pantetheine 4'-phosphate; Phosphocreatine; Propionylcarnitine; p-Cresol sulfate; Pectin-Deoxycholic Acid Complex; Pectin-Glycocholate Complex; Pectin-Taurocholic Acid Complex; Pentadecanoyl Thanolamide (C15:0); Phosphoenolpyruvic acid; Phenylacetylglycine; Alpha-N-Phenylacetyl-L-glutamine; Phenylacetylglycine; Palmitoylethanolamide; L-Palmitoylcarnitine; Propionic acid; Propionyl-Glycine; Protoporphyrin IX; Pregnenolone; Pregnenolone sulfate; Progesterone; Pristanic acid; Prostaglandin D2; Prostaglandin E2; Prostaglandin F2a; Prostaglandin H2; Prostaglandin I2; Phosphoribosyl pyrophosphate; Phosphoserine; Psillium-Glycocholic Acid Complex; Psyllium-Taurocholic Acid Complex; Psyllium-Taurodeoxycholic Acid Complex; Palmityl-CoA; Pyridoxal 5'-phosphate; Pyruvic acid; QH2; Quinolinic acid; Ribitol; Fatty Acid Retinol; Retinal; Vitamin A; 11-cis-Retinol; All-trans-retinoic acid; Retinoyl b-glucuronide; Pa6; Sarcosine; Cysteine-S-sulfate; (S)-3-Sulfonatolactate; Sphinganine 1-phosphate; Sphinganine; Sphingosine; Sphingosine 1-phosphate; Squalene; Serotonin; O-Octadecanoyl-R-Carnitine; Stearoylethanolamide; Suberyl-Glycine; Succinylacetone; Succinic acid semialdehyde; D-Tagatose; Taurocholic acid 3-sulfate; Taurochenodeoxycholic acid 3-sulfate; Thiocyanate; Taurodeoxycholic acid 3-sulfate; "C14:0-Ethanolamide, Tetradecanoyl Ethanolamide"; Tetrahydrobiopterin; "7Z,10Z-Hexadecadienoic Acid"; Thiamine monophosphate; Thiamine triphosphate; Threonic acid; Taurohyocholate; Thyroxine; Tiglyl Glycine; Tridecanoyl Thanolamide (C13:0); Triiodothyronine Sulfate; Tryptamine.

Boundary reactions, d, closed by default: Testosterone glucuronide; Testosterone sulfate; Tetradecenoylcarnitine; Tauroursodeoxycholic acid 3-sulfate; Thromboxane A2; Thromboxane B2; Tyramine-O-sulfate; Ursodeoxycholic acid 3-sulfate; Uridine 5'-diphosphate; Uridine diphosphate glucose; Uridine diphosphategalactose; Urocanic acid; Urea; Uridine; Vanil-Lactate; 20-Hydroxyeicosatetraenoic acid; W Hydroxytestosterone; Xanthylic acid; 24-Hydroxycholesterol; 25-Hydroxycholesterol; 27-Hydroxycholesterol; "3 alpha,7 alpha,26-Trihydroxy-5beta-cholestane"; "7a,12a-Dihydroxy-cholestene-3-one"; "(24S)-7Alpha,24-Dihydroxycholesterol"; "7-a,25-Dihydroxycholesterol"; "7-a,27-Dihydroxycholesterol"; D-Xylulose; L-Threo-2-pentulose; (+)-Gama-Tocopherol; "Starch n=1200 repeat units (300 repeat units amylose, 900 repeat units amylopectin, corresponds to potatoe starch)"; Glycogen(n-1); Lipoamide; Selenate; Alanyl-Arginyl-Cysteine; Alanyl-Arginyl-Glycine; Alanyl-Asparaginyl-Leucine; Alanyl-Glycyl-Lysine; Alanyl-Histidyl-Alanine; Alanyl-Lysine-Threonine; Arginyl-Alanyl-Alanine; Arginyl-Alanine-Phenylalanine; Arginyl-Alanyl-Threonine; Arginyl-Arginine; Arginyl-Arginyl-Lysine; Arginyl-Arginyl-Metheonine; Arginyl-Cystinyl-Glycine; Arginyl-Cystinyl-Serine; Arginyl-Glutamyl-Glutamate; Arginyl-Glutamyl-Proline; Arginyl-Glycyl-Glycine; Arginyl-Histidyl-Threonine; Arginyl-Leucyl-Phenylalanine; Arginyl-Lysyl-Aspartate; Arginyl-Phenylalanine-Arginine; Arginyl-Prolyl-Methionine; Arginyl-Prolyl-Threonine; Arginyl-Seryl-Serine; Argtyrval; Arginyl-Valyl-Cysteine; Arginyl-Valyl-Tryptophan; Asparaginyl-Asparaginyl-Arginine; Asparaginyl-Cysteinyl-Cysteine; Asparaginyl-Methionyl-Proline; Asparaginyl-Phenylalanyl-Aspartate; Asparaginyl-Phenylalanyl-Cysteine; Asparaginyl-Tyrosyl-Glycine; Asparaginyl-Tyrosyl-Phenylalanine; Asparaginyl-Tyrosyl-Threonine; Asparaginyl-Alanyl-Arginine; Aspartyl-Asparaginyl-Glutamate; Aspartyl-Glutamate; Aspartyl-Glutamyl-Proline; Aspartyl-Glutamyl-Tryptophan; Aspartyl-Histidyl-Cysteine; Aspartyl-Histidyl-Proline; Aspartyl-Lysyl-Glutamate; Aspartyl-Lysyl-Histidine; Aspartyl-Methionyl-Aspartate; Aspartyl-Prolyl-Lysine; Aspartyl-Valyl-Asparagine; Cystyl-Asparaginyl-Methionine; Cystyl-Aspartyl-Phenylalanine; Cystyl-Cysteine; Cystyl-Glutaminyl-Methionine; Cystyl-Glutamyl-Histidine; Cystyl-Glutamyl-Tryptophan; Cystyl-Leucyl-Threonine; Cystyl-Seryl-Methionine; Cystyl-Tyrosyl-Asparagine; Glutaminyl-Asparaginyl-Glutamine; Glutaminyl-Histidyl-Histidine; Glutaminyl-Histidyl-Lysine; Glutaminyl-Lysyl-Lysine; Glutaminyl-Lysyl-Tryptophan; Glutaminyl-Prolyl-Glutamate; Glutaminyl-Tryptophanyl-Glutamate; Glutaminyl-Tyrosyl-Leucine; Glutaminyl-Arginyl-Leucine; Glutaminyl-Asparaginyl-Leucine; Glutamyl-Glutamate; Glutamyl-Isoleucyl-Lysine; Glutamyl-Leucine; Glutamyl-Methionine; Glutamyl-Methioninyl-Histidine; Glutamyl-Threonine; Glutamyl-Threonyl-Lysine; Glutamyl-Tryptophanyl-Alanine; Glycyl-Histidyl-Asparagine; Glycyl-Histidyl-Lysine; Glycyl-Lysyl-Cysteine; Glycyl-Lysyl-Phenylalanine; Glycyl-Tyrosyl-Lysine; Glycyl-Valyl-Histidine; Histidyl-Arginyl-Cysteine; Histidyl-Arginyl-Serine; Histidyl-Aspartate; Histidyl-Cystyl-Cysteine; Histidyl-Glutaminyl-Alanine; Histidyl-Glutamate; Histidyl-Glutamyl-Glutamine; Histidyl-Lysyl-Lysine; Histidyl-Histidyl-Lysine; Histidyl-Lysyl-Alanine; Histidyl-Lysyl-Glutamate; Histidyl-Lysyl-Isoleucine; Histidyl-Lysyl-Threonine; Histidyl-Lysyl-Valine; Histidyl-Methionine; Histidyl-Methionyl-Glutamine; Histidyl-Phenylalanyl-Arginine; Histidyl-Prolyl-Lysine; Histidyl-Tryptophanyl-Histidine; Isoleucyl-Arginyl-Isoleucine; Isoleucyl-Asparaginyl-Histidine; Isolecyl-Aspartate; Isolecyl-Glutaminyl-Glutamate; Isolecyl-Glycyl-Arginine; Isolecyl-Prolyl-Lysine; Isolecyl-Seryl-Arginine; Isolecyl-Tryptophanyl-Tyrosine; Leucyl-Alanyl-Arginine; Leucyl-Asparaginyl-Aspartate; Leucyl-Aspartyl-Lysine; Leucyl-Leucyl-Tryptophan; Leucyl-Proline; Leucyl-Prolyl-Arginine; Leucyl-Seryl-Tryptophan; Leucyl-Tryptophan; Leucyl-Tryptophanyl-Arginine; Leucyl-Tyrosyl-Tyrosine.

Boundary reactions, d, closed by default: Leucyl-Valine; Lysyl-Arginyl-Leucine; Lysyl-Cysteinyl-Histidine; Lysyl-Glutaminyl-Phenylalanine; Lysyl-Glutamyl-Glutamate; Lysyl-Lysyl-Lysine; Lysyl-Phenylalanyl-Isoleucine; Lysyl-Tryptophanyl-Arginine; Lysyl-Tyrosyl-Isoleucine; Lysyl-Valyl-Phenylalanine; Lysyl-Valyl-Tryptophan; Methionyl-Arginyl-Leucine; Methionyl-Asparaginyl-Tyrosine; Methionyl-Glutaminyl-Tyrosine; Methionyl-Glycyl-Arginine; Methionyl-Histidyl-Lysine; Methionyl-Methionyl-Isoleucine; Methionyl-Phenylalanyl-Arginine; Methionyl-Tryptophanyl-Phenylalanine; Phenylalanyl-Asparaginyl-Methionine; Phenylalanyl-Aspartate; Phenylalanyl-Glutaminyl-Phenylalanine; Phenylalanyl-Leucine; Phenylalanyl-Leucyl-Aspartate; Phenylalanyl-Leucyl-Histidine; Phenylalanyl-Lysyl-Alanine; Phenylalanyl-Lysyl-Proline; Phenylalanyl-Phenylalanine; Phenylalanyl-Phenylalaninyl-Asparagine; Phenylalanyl-Phenylalaninyl-Threonine; Phenylalanyl-Prolyl-Arginine; Phenylalanyl-Seryl-Tryptophan; Phenylalanyl-Threonyl-Lysine; Phenylalanyl-Tryptophanyl-Leucine; Phenylalanyl-Tyrosine; Phenylalanyl-Tyrosinyl-Glutamine; Phenylalanyl-Tyrosinyl-Lysine; Prolyl-Arginyl-Aspartate; Prolyl-Arginyl-Cysteine; Prolyl-Asparaginyl-Cysteine; Prolyl-Cysteine; Prolyl-Glutaminyl-Proline; Prolyl-Glutamatsyl-Lysine; Prolyl-Histidine; Prolyl-Histidyl-Tyrosine; Prolyl-Leucyl-Arginine; Prolyl-Lysyl-Proline; Prolyl-Phenylalanine; Prolyl-Prolyl-Arginine; Prolyl-Prolyl-Proline; Prolyl-Tryptophanyl-Lysine; Prolyl-Tryptophanyl-Threonine; Prolyl-Valyl-Glutamine; Seryl-Arginyl-Alanine; Seryl-Arginyl-Tryptophan; Seryl-Cysteinyl-Arginine; Seryl-Glycyl-Glutamate; Seryl-Lysyl-Histidine; Seryl-Phenylalanyl-Lysine; Seryl-Tryptophanyl-Histidine; Threonyl-Arginyl-Tyrosine; Threonyl-Asparaginyl-Tyrosine; Threonyl-Glutaminyl-Glutamate; Threonyl-Glutaminyl-Tyrosine; Threonyl-Histidinyl-Histidine; Threonyl-Isoleucyl-Arginine; Threonyl-Methionyl-Arginine; Threonyl-Phenylalanyl-Arginine; Threonyl-Seryl-Arginine; Threonyl-Threonyl-Arginine; Threonyl-Tyrosyl-Methionine; Tryptophanyl-Alanyl-Proline; Tryptophanyl-Arginyl-Alanine; Tryptophanyl-Aspartyl-Aspartate; Tryptophanyl-Glutaminyl-Glutamine; Tryptophanyl-Glutamyl-Glycine; Tryptophanyl-Glutamyl-Leucine; Tryptophanyl-Glutamyl-Proline; Tryptophanyl-Glutamyl-Tyrosine; Tryptophanyl-Glycyl-Leucine; Tryptophanyl-Glycyl-Phenylalanine; Tryptophanyl-Glycyl-Valine; Tryptophanyl-Histidyl-Methionine; Tryptophanyl-Isoleucyl-Lysine; Tryptophanyl-Isoleucyl-Tryptophan; Tryptophanyl-Leucyl-Valine; Tryptophanyl-Lysine; Tryptophanyl-Methionyl-Arginine; Tryptophanyl-Methionyl-Valine; Tryptophanyl-Phenylalanine; Tryptophanyl-Prolyl-Glycine; Tryptophanyl-Prolyl-Leucine; Tryptophanyl-Prolyl-Valine; Tryptophanyl-Seryl-Tyrosine; Tryptophanyl-Threonyl-Glutamate; Tryptophanyl-Threonyl-Isoleucine; Tryptophanyl-Threonyl-Tyrosine; Tryptophanyl-Tyrosyl-Glutamine; Tryptophanyl-Tyrosyl-Tyrosine; Tryptophanyl-Valyl-Aspartate; Tyrosyl-Alanine; Tyrosyl-Alaninyl-Phenylalanine; Tyrosyl-Arginyl-Glutamate; Tyrosyl-Arginyl-Serine; Tyrosyl-Aspartyl-Arginine; Tyrosyl-Cysteinyl-Glycine; Tyrosyl-Cysteinyl-Threonine; Tyrosyl-Glutamate; Tyrosyl-Leucyl-Arginine; Tyrosyl-Phenylalanyl-Tyrosine; Tyrosyl-Threonine; Tyrosyl-Tryptophanyl-Phenylalanine; Tyrosyl-Tyrosine; Tyrosyl-Valyl-Methionine; Valyl-Arginyl-Glycine; Valyl-Histidyl-Asparagine; Valyl-Leucyl-Phenylalanine; Valyl-Lysyl-Tyrosine; Valyl-Phenylalanyl-Arginine; Valyl-Prolyl-Tryptophan; Valyl-Seryl-Arginine; Valyl-Tryptophanyl-Phenylalanine; Valyl-Tryptophanyl-Valine; Valyl-Valine; Tryptophanyl-Glycyl-Aspartate; "(S)-Propane-1,2-diol"; "Propane-1,3-diol"; "1,5-Diaminopentane"; 2-Dehydro-3-deoxy-D-gluconate; Ethylmethylacetic acid; 2-o-methylfucose (rare sugar in rhamnogalacturonan II); 2-O-methylxylose (rare sugar in rhamnogalacturonan II); 3-deoxy-d-lyxo-heptulosaric acid (rare sugar in rhamnogalacturonan II); 3-Hydroxyphenylacetic acid; 4-Hydroxyphenylacetaldehyde; 4-Methylcatechol; 5-Aminopentanoic acid; Citrate-Mg; Malonic acid; Protein-Linked Serine Or Threonine Residue (O-Glycosylation Site); T-Antigen (Core 1); Tn Antigen; Aceric acid (3-C-carboxy-5-deoxy-l-xylose) (rare sugar in rhamnogalacturonan II); Dimer GalNAc-GlcA; Dimer GalNAc-IdoA2S; Dimer GalNAc-IdoA; (R)-Acetoin; L-alanyl-L-aspartate; L-alanyl-L-glutamine; L-alanyl-L-glutamate.